One subsystem of JX_bin_15_pep (JianfengLiu1/Biohydrogen_GEMs_iMeta), a genome-scale metabolic model of an organism or community that the file does not name: 15 reactions and 10 genes.
The model file names no subsystems; reactions are grouped by the subsystem or pathway that their identifiers have in BiGG, VMH, KEGG or MetaCyc, so a group may be only a fragment of its pathway.

1. Aspartate kinase, EC 2.7.2.4
   L-Aspartate + ATP ⇌ 4-Phospho-L-aspartate + ADP  (cytosol)
   Genes: JX_bin_15_GM000622

2. Aspartate-semialdehyde dehydrogenase, EC 1.2.1.11
   L-Aspartate 4-semialdehyde + NADP+ + Phosphate ⇌ 4-Phospho-L-aspartate + H+ + NADPH  (cytosol)

3. L-allo-threonine dehydrogenase, EC 1.1.1.381
   L-Allo-threonine + NADP+ ⇌ L-2-Amino-3-oxobutanoate + H+ + NADPH  (cytosol)

4. Homoserine dehydrogenase (NADPH), EC 1.1.1.3
   L-Homoserine + NADP+ ⇌ L-Aspartate 4-semialdehyde + H+ + NADPH  (cytosol)
   Genes: JX_bin_15_GM000144

5. Dihydrodipicolinate synthase
   L-Aspartate 4-semialdehyde + Pyruvate → 2,3-Dihydrodipicolinate + 2 H2O + H+  (cytosol)
   Genes: JX_bin_15_GM000074

6. Dihydrodipicolinate reductase (NADPH), EC 1.3.1.26
   2,3-Dihydrodipicolinate + H+ + NADPH → NADP+ + 2,3,4,5-Tetrahydrodipicolinate  (cytosol)
   Genes: JX_bin_15_GM000073

7. Tetrahydrodipicolinate succinylase, EC 2.3.1.117
   H2O + Succinyl-CoA + 2,3,4,5-Tetrahydrodipicolinate → CoA + N-Succinyl-2-L-amino-6-oxoheptanedioate  (cytosol)

8. Succinyldiaminopimelate transaminase, EC 2.6.1.17
   2-Oxoglutarate + N-Succinyl-LL-2,6-diaminoheptanedioate ⇌ L-Glutamate + N-Succinyl-2-L-amino-6-oxoheptanedioate  (cytosol)
   Genes: JX_bin_15_GM000722

9. Homoserine kinase, EC 2.7.1.39
   ATP + L-Homoserine → ADP + H+ + O-Phospho-L-homoserine  (cytosol)

10. Threonine synthase, EC 4.2.3.1
   H2O + O-Phospho-L-homoserine → Phosphate + L-Threonine  (cytosol)
   Genes: JX_bin_15_GM000680

11. Threonine aldolase, EC 4.1.2.48, 4.1.2.5
   L-Threonine → Acetaldehyde + Glycine  (cytosol)
   Genes: JX_bin_15_GM000155 or JX_bin_15_GM000178

12. Succinyl-diaminopimelate desuccinylase, EC 3.5.1.18
   H2O + N-Succinyl-LL-2,6-diaminoheptanedioate → LL-2,6-Diaminoheptanedioate + Succinate  (cytosol)
   Genes: JX_bin_15_GM000869

13. Diaminopimelate epimerase, EC 5.1.1.7
   LL-2,6-Diaminoheptanedioate ⇌ Meso-2,6-Diaminoheptanedioate  (cytosol)

14. Diaminopimelate decarboxylase, EC 4.1.1.20
   Meso-2,6-Diaminoheptanedioate + H+ → CO2 + L-Lysine  (cytosol)
   Genes: JX_bin_15_GM000108

15. L-allo-Threonine Aldolase
   L-Allo-threonine → Acetaldehyde + Glycine  (cytosol)
   Genes: JX_bin_15_GM000178

Genes: JX_bin_15_GM000622, JX_bin_15_GM000108, JX_bin_15_GM000073, JX_bin_15_GM000074, JX_bin_15_GM000144, JX_bin_15_GM000869, JX_bin_15_GM000722, JX_bin_15_GM000155, JX_bin_15_GM000178, JX_bin_15_GM000680

Subsystem: Threonine and Lysine Metabolism